AGORA2 Salmonella enterica subsp enterica serovar Agona str 39 O 03: Pentose phosphate pathway
Organism: Salmonella enterica subsp enterica serovar Agona str 39 O 03
32 reactions and 55 genes.

- 5-Dehydro-D-gluconate + H+ + NADPH <=> D-gluconate + NADP+ in the cytosol. 5-dehydro-D-gluconate reductase (EC 1.1.1.69), encoded by (SA39_RS11635 or SA39_RS02560) or (WP_000998688.1 or WP_000125688.1).
- Gluconolactone + H2O <=> D-gluconate + H+ in the cytosol. D-Glucono-1,5-lactone lactonohydrolase (EC 3.1.1.17), encoded by WP_000210991.1.
- D-gluconate => 2-Dehydro-3-deoxy-D-gluconate + H2O in the cytosol. Gluconate dehydratase (EC 4.2.1.39), encoded by SA39_RS19380.
- ATP + D-gluconate => 6-Phospho-D-gluconate + ADP + H+ in the cytosol. gluconokinase (EC 2.7.1.12), encoded by (WP_000108340.1 or SA39_RS22305 or SA39_RS11645) or (WP_000108340.1 or SA39_RS22305 or SA39_RS11645).
- 6-Phospho-D-gluconate => 2-Dehydro-3-deoxy-D-gluconate 6-phosphate + H2O in the cytosol. 6-phosphogluconate dehydratase (EC 4.2.1.12), encoded by 1265647.3.1034_2.peg.
- 2-Dehydro-3-deoxy-D-gluconate 6-phosphate => Glyceraldehyde 3-phosphate + Pyruvate in the cytosol. 2-dehydro-3-deoxy-phosphogluconate aldolase (EC 4.1.2.14), no gene assigned.
- Glyceraldehyde 3-phosphate + Sedoheptulose 7-phosphate <=> D-Erythrose 4-phosphate + D-Fructose 6-phosphate in the cytosol. Transaldolase (EC 2.2.1.2), encoded by 1265647.3.3434_41.peg or 1265647.3.4076_41.peg.
- Sedoheptulose 1,7-bisphosphate <=> Dihydroxyacetone phosphate + D-Erythrose 4-phosphate in the cytosol. Sedoheptulose 1,7-bisphosphate D-glyceraldehyde-3-phosphate-lyase (EC 4.1.2.13), encoded by SA39_RS07875 or SA39_RS09745.
- D-Erythrose 4-phosphate + D-xylulose 5-phosphate(2-) <=> D-Fructose 6-phosphate + Glyceraldehyde 3-phosphate in the cytosol. Transketolase (EC 2.2.1.1), encoded by 1265647.3.1653_42.peg or 1265647.3.3435_42.peg or 1265647.3.3532_43.peg or 1265647.3.3533_44.peg.
- H+ + Thiamine diphosphate + D-xylulose 5-phosphate(2-) <=> alpha,beta-Dihydroxyethyl-ThDP + Glyceraldehyde 3-phosphate in the cytosol. D-xylulose-5-phosphate:thiamin diphosphate glycolaldehydetransferase, encoded by WP_000006778.1.
- alpha-D-Ribose 5-phosphate + D-xylulose 5-phosphate(2-) <=> Glyceraldehyde 3-phosphate + Sedoheptulose 7-phosphate in the cytosol. Transketolase (EC 2.2.1.1), encoded by 1265647.3.1653_42.peg or 1265647.3.3435_42.peg or 1265647.3.3532_43.peg or 1265647.3.3533_44.peg.
- ATP + Sedoheptulose 7-phosphate => ADP + H+ + Sedoheptulose 1,7-bisphosphate in the cytosol. ATPSedoheptulose 7-phosphate 1-phosphotransferase (EC 2.7.1.11), encoded by SA39_RS12725.
- 6-Phospho-D-gluconate + NADP+ => CO2 + NADPH + D-ribulose 5-phosphate(2-) in the cytosol. Phosphogluconate Dehydrogenase (EC 1.1.1.351, 1.1.1.44), encoded by 1265647.3.1912_18.peg.
- D-ribulose 5-phosphate(2-) <=> D-xylulose 5-phosphate(2-) in the cytosol. Ribulose 5-Phosphate 3-Epimerase (EC 5.1.3.1), encoded by (SA39_RS12640 or WP_000816286.1 or SA39_RS23765) or (WP_001747576.1 or SA39_RS10080).
- alpha-D-Ribose 5-phosphate <=> D-ribulose 5-phosphate(2-) in the cytosol. Ribose-5-Phosphate Isomerase (EC 5.3.1.6), encoded by SA39_RS07905 or WP_000189741.1.
- ATP + 2-deoxy-D-ribose => 2-deoxy-D-ribose 5-phosphate(2-) + ADP + H+ in the cytosol. Deoxyribokinase (EC 2.7.1.15), encoded by WP_042845540.1 or WP_000844730.1 or SA39_RS24805 or WP_000350272.1 or SA39_RS21435 or SA39_RS15840.
- 2-deoxy-D-ribose 5-phosphate(2-) => Acetaldehyde + Glyceraldehyde 3-phosphate in the cytosol. Deoxyribose-Phosphate Aldolase (EC 4.1.2.4), no gene assigned.
- 2-Deoxy-D-ribose 1-phosphate <=> 2-deoxy-D-ribose 5-phosphate(2-) in the cytosol. 2-Deoxy-D-Ribose 1-Phosphate 1, 5-Phosphomutase Ec:5.4.2.7, encoded by (SA39_RS20975 or WP_000816454.1) or SA39_RS10820.
- D-Glucose 6-phosphate + NADP+ => 6-phospho-D-glucono-1,5-lactone + H+ + NADPH in the cytosol. glucose 6-phosphate dehydrogenase, encoded by SA39_RS05565 or (WP_000240837.1 or WP_000301711.1).
- 6-phospho-D-glucono-1,5-lactone + H2O => 6-Phospho-D-gluconate + H+ in the cytosol. 6-Phosphogluconolactonase (EC 3.1.1.31), encoded by 1265647.3.2854_32.peg.
- D-glucose [periplasm] + H2O [periplasm] + Ubiquinone-8 [cytosol] => D-gluconate [periplasm] + H+ [periplasm] + Ubiquinol-8 [cytosol]. Glucose dehydrogenase (ubiquinone-8 as acceptor), periplasmatic, no gene assigned.
- beta D-glucose + Menaquinone 8 <=> Gluconolactone + Menaquinol 8 in the cytosol. beta-D-Glucose:quinone 1-oxoreductase (menaquinone), encoded by 1265647.3.2521_17.peg.
- beta D-glucose + Ubiquinone-8 => Gluconolactone + Ubiquinol-8 in the cytosol. beta-D-Glucose:quinone 1-oxoreductase (ubiquinone), irreversible, encoded by 1265647.3.2521_17.peg.
- Sedoheptulose + ATP <=> Sedoheptulose 1-phosphate + ADP + H+ in the cytosol. ATP:Sedoheptulose 1-Phosphotransferase (EC 2.7.1.3), encoded by SA39_RS04830.
- 5-Dehydro-D-gluconate + H+ + NADH <=> L-Idonate + NAD+ in the cytosol. L-idonate 5-dehydrogenase (EC 1.1.1.264), encoded by (WP_001131634.1 or WP_000453362.1 or SA39_RS11640 or SA39_RS02570) or (WP_000453362.1 or SA39_RS02570 or SA39_RS11640 or WP_001131634.1).
- 5-Dehydro-D-gluconate + H+ + NADPH => L-Idonate + NADP+ in the cytosol. L-indonate 5-dehydrogenase (NADP) (EC 1.1.1.264), encoded by (SA39_RS11640 or SA39_RS02570 or WP_000453362.1 or WP_001131634.1) or (SA39_RS02570 or SA39_RS11640 or WP_000453362.1 or WP_001131634.1).
- alpha-D-Ribose 1-phosphate <=> alpha-D-Ribose 5-phosphate in the cytosol. Phosphopentomutase (EC 5.4.2.-, 5.4.2.2, 5.4.2.7), encoded by (WP_000816454.1 or SA39_RS20975) or SA39_RS10820.
- ATP + alpha-D-Ribose 5-phosphate <=> AMP + H+ + 5-Phospho-alpha-D-ribose 1-diphosphate in the cytosol. Phosphoribosylpyrophosphate Synthetase (EC 2.7.6.1), encoded by (WP_001518537.1 or SA39_RS11880) or WP_000226841.1.
- ATP + D-ribose => ADP + H+ + alpha-D-Ribose 5-phosphate in the cytosol. Ribokinase (EC 2.7.1.15), encoded by WP_000350272.1 or SA39_RS24805 or WP_000844730.1 or WP_042845540.1 or SA39_RS15840 or SA39_RS21435.
- ATP + D-ribulose => ADP + H+ + D-ribulose 5-phosphate(2-) in the cytosol. D-Ribulokinase (EC 2.7.1.47), encoded by (WP_000951827.1 or SA39_RS16530) or (SA39_RS09710 or WP_042845318.1).
- ATP + L-Ribulose => ADP + H+ + L-Ribulose 5-phosphate in the cytosol. L-ribulokinase (L-ribulose) (EC 2.7.1.16), encoded by WP_000951827.1 or SA39_RS16530.
- ATP + D-xylulose => ADP + H+ + D-xylulose 5-phosphate(2-) in the cytosol. Xylulokinase (EC 2.7.1.17), encoded by SA39_RS17535.

Genes: SA39_RS11635, SA39_RS02560, WP_000998688.1, WP_000125688.1, WP_042845540.1, WP_000844730.1, SA39_RS24805, WP_000350272.1, SA39_RS21435, SA39_RS15840, 1265647.3.1034_2.peg, SA39_RS07875, SA39_RS09745, WP_000210991.1, SA39_RS05565, WP_000240837.1, WP_000301711.1, SA39_RS19380, 1265647.3.1912_18.peg, WP_000108340.1, SA39_RS22305, SA39_RS11645, 1265647.3.2521_17.peg, SA39_RS04830, WP_001131634.1, WP_000453362.1, SA39_RS11640, SA39_RS02570, SA39_RS12725, 1265647.3.2854_32.peg, WP_000816454.1, SA39_RS20975, SA39_RS10820, WP_001518537.1, SA39_RS11880, WP_000226841.1, WP_000951827.1, SA39_RS16530, SA39_RS09710, WP_042845318.1, SA39_RS12640, WP_000816286.1, SA39_RS23765, WP_001747576.1, SA39_RS10080, SA39_RS07905, WP_000189741.1, 1265647.3.3434_41.peg, 1265647.3.4076_41.peg, WP_000006778.1, 1265647.3.1653_42.peg, 1265647.3.3435_42.peg, 1265647.3.3532_43.peg, 1265647.3.3533_44.peg, SA39_RS17535